# Cardiolipin Biosynthesis CL(i-13:0/18:0/a-21:0/i-24:0) (SMP0240126)

Organism: Homo sapiens
Category: Metabolite Pathway / Metabolic

## Description
Cardiolipin (CL) is an important component of the inner mitochondrial membrane where it constitutes about 20% of the total lipid composition. It is essential for the optimal function of numerous enzymes that are involved in mitochondrial energy metabolism (Wikipedia). Cardiolipin biosynthesis occurs mainly in the mitochondria, but there also exists an alternative synthesis route for CDP-diacylglycerol that takes place in the endoplasmic reticulum. This second route may supplement this pathway. All membrane-localized enzymes are coloured dark green in the image. First, dihydroxyacetone phosphate (or glycerone phosphate) from glycolysis is used by the cytosolic enzyme glycerol-3-phosphate dehydrogenase [NAD(+)] to synthesize sn-glycerol 3-phosphate. Second, the mitochondrial outer membrane enzyme glycerol-3-phosphate acyltransferase esterifies an acyl-group to the sn-1 position of sn-glycerol 3-phosphate to form 1-acyl-sn-glycerol 3-phosphate (lysophosphatidic acid or LPA). Third, the enzyme 1-acyl-sn-glycerol-3-phosphate acyltransferase converts LPA into phosphatidic acid (PA or 1,2-diacyl-sn-glycerol 3-phosphate) by esterifying an acyl-group to the sn-2 position of the glycerol backbone. PA is then transferred to the inner mitochondrial membrane to continue cardiolipin synthesis. Fourth, magnesium-dependent phosphatidate cytidylyltransferase catalyzes the conversion of PA into CDP-diacylglycerol. Fifth, CDP-diacylglycerol--glycerol-3-phosphate 3-phosphatidyltransferase synthesizes phosphatidylglycerophosphate (PGP). Sixth, phosphatidylglycerophosphatase and protein-tyrosine phosphatase dephosphorylates PGP to form phosphatidylglycerol (PG). Last, cardiolipin synthase catalyzes the synthesis of cardiolipin by transferring a phosphatidyl group from a second CDP-diacylglycerol to PG. It requires a divalent metal cation cofactor.

## Reactions among these elements
1. Dihydroxyacetone phosphate + NADH => Glycerol 3-phosphate + NAD; catalyst: Glycerol-3-phosphate dehydrogenase [NAD(+)], cytoplasmic (GPD1)
2. Isotridecanoyl-CoA + Glycerol 3-phosphate => Coenzyme A + LysoPA(i-13:0/0:0); catalyst: Glycerol-3-phosphate acyltransferase (GPAM)

## Proteins
Glycerol-3-phosphate dehydrogenase [NAD(+)], cytoplasmic (GPD1, P21695); 1-Acyl-sn-glycerol-3-phosphate acyltransferase epsilon (AGPAT5, Q9NUQ2); Phosphatidate cytidylyltransferase 2 (CDS2, O95674); CDP-diacylglycerol--glycerol-3-phosphate 3-phosphatidyltransferase, mitochondrial (PGS1, Q32NB8); Phosphatidylglycerophosphatase and protein-tyrosine phosphatase 1 (PTPMT1, Q8WUK0); Cardiolipin synthase (CRLS1, Q9UJA2); Glycerol-3-phosphate acyltransferase

## Genes in the diagram
GPAM

## Metabolites
CDP-DG(a-21:0/i-24:0); Coenzyme A; Cytidine monophosphate; Cytidine triphosphate; Dihydroxyacetone phosphate; Glycerol 3-phosphate; Hydrogen Ion; Isotridecanoyl-CoA; LysoPA(i-13:0/0:0); NAD; NADH; PG(16:0/16:0); Phosphate; Pyrophosphate; Stearoyl-CoA; Water

## References
PMID 16678169, PMID 21173190, PMID 22409430, PMID 16460752, PMID 24549054, PMID 7772607, PMID 14702039, PMID 17974005